One subsystem of GCF_964247825.1 (pascalaldo/bigg_models_data), a genome-scale metabolic model of an organism or community that the file does not name: 9 reactions and 15 genes.
The model file names no subsystems; reactions are grouped by the subsystem or pathway that their identifiers have in BiGG, VMH, KEGG or MetaCyc, so a group may be only a fragment of its pathway.

reaction | equation | compartment | EC | gene rule | PMID
Alanine racemase | L-Alanine <=> D-Alanine | cytosol | 5.1.1.1 | CLOINNGCF_964247825_05580 or CLOINNGCF_964247825_13780 or CLOINNGCF_964247825_16170 | -
L-alanine transaminase | 2-Oxoglutarate + L-Alanine <=> L-Glutamate + Pyruvate | cytosol | 2.6.1.2 | CLOINNGCF_964247825_08335 or CLOINNGCF_964247825_12780 | -
Aspartate transaminase | 2-Oxoglutarate + L-Aspartate <=> L-Glutamate + Oxaloacetate | cytosol | 2.6.1.1 | CLOINNGCF_964247825_01065 or CLOINNGCF_964247825_05755 | -
E L-alanine-alpha-keto acid aminotransferase | L-Alanine + Oxaloacetate <=> L-Aspartate + Pyruvate | cytosol | 2.6.1.12 | CLOINNGCF_964247825_06845 | -
Asparagine synthase (glutamine-hydrolysing) | L-Aspartate + ATP + L-Glutamine + H2O => AMP + L-Asparagine + L-Glutamate + H+ + Diphosphate | cytosol | 6.3.5.4 | CLOINNGCF_964247825_01455 or CLOINNGCF_964247825_02190 or CLOINNGCF_964247825_18710 | -
L-asparaginase | L-Asparagine + H2O => L-Aspartate + Ammonium | cytosol | 3.5.1.1, 3.5.1.38, 3.5.5.4 | CLOINNGCF_964247825_02190 or CLOINNGCF_964247825_09170 | -
Asparagine synthetase | L-Aspartate + ATP + Ammonium => AMP + L-Asparagine + H+ + Diphosphate | cytosol | 6.3.1.1, 6.3.5.4 | CLOINNGCF_964247825_00160 | -
Aspartate racemase | D-Aspartate <=> L-Aspartate | cytosol | 5.1.1.13 | CLOINNGCF_964247825_16530 | -
L-aspartase | L-Aspartate => Fumarate + Ammonium | cytosol | 4.3.1.1 | CLOINNGCF_964247825_01400 | -

Subsystem: Alanine and Aspartate Metabolism